Lipopolysaccharide Biosynthesis / Recycling in Janthinobacterium agaricidamnosum NBRC 102515 = DSM 9628
Subsystem of KBase model GCF_000723165.1, a genome-scale metabolic model of Janthinobacterium agaricidamnosum NBRC 102515 = DSM 9628. It holds 10 reactions.
The model file names no subsystems; reactions are grouped by the subsystem or pathway that their identifiers have in BiGG, VMH, KEGG or MetaCyc, so a group may be only a fragment of its pathway.

- ATP + heptosyl-heptosyl-kdo2-lipidA -> ADP + 4 H+ + phospho-heptosyl-heptosyl-kdo2-lipidA in the cytosol. LPS heptose kinase I (LPS core synthesis), no gene assigned.
- ADP-L-glycero-D-manno-heptose + phospho-heptosyl-heptosyl-kdo2-lipidA -> ADP + heptosyl-phospho-heptosyl-heptosyl-kdo2-lipidA in the cytosol. heptosyltransferase III (LPS core synthesis), no gene assigned.
- ATP + heptosyl-phospho-heptosyl-heptosyl-kdo2-lipidA -> ADP + H+ + phospho-heptosyl-phospho-heptosyl-heptosyl-kdo2-lipidA in the cytosol. LPS heptose kinase II (LPS core synthesis), no gene assigned.
- CMP-KDO + phospho-heptosyl-phospho-heptosyl-heptosyl-kdo2-lipidA -> CMP + H+ + kdo-phospho-heptosyl-phospho-heptosyl-heptosyl-kdo2-lipidA in the cytosol. 3-deoxy-D-manno-octulosonic acid transferase III (LPS core biosynthesis), no gene assigned.
- 4 H+ + dTDP-rhamnose + kdo-phospho-heptosyl-phospho-heptosyl-heptosyl-kdo2-lipidA -> dTDP + inner core oligosaccharide lipid A in the cytosol. rhamnosyltransferase I (LPS core biosynthesis), no gene assigned.
- UDP-glucose + inner core oligosaccharide lipid A -> UDP + 4 H+ + glucosyl-inner core oligosaccharide lipid A in the cytosol. glucosyltransferase I (LPS core synthesis), no gene assigned.
- UDP-glucose + glucosyl-inner core oligosaccharide lipid A -> UDP + galactosyl-glucosyl-inner core oligosaccharide lipid A in the cytosol. galactosyltransferase I (LPS core synthesis), no gene assigned.
- UDP-glucose + galactosyl-glucosyl-inner core oligosaccharide lipid A -> UDP + glucosyl-galactosyl-glucosyl-inner core oligosaccharide lipid A in the cytosol. glucosyltransferase II (LPS core synthesis), no gene assigned.
- UDP-glucose + glucosyl-galactosyl-glucosyl-inner core oligosaccharide lipid A -> UDP + glucosyl-glucosyl-galactosyl-glucosyl-inner core oligosaccharide lipid A in the cytosol. glucosyltransferase III (LPS core synthesis), no gene assigned.
- ADP-L-glycero-D-manno-heptose + glucosyl-glucosyl-galactosyl-glucosyl-inner core oligosaccharide lipid A -> ADP + core oligosaccharide lipid A in the cytosol. heptosyltransferase IV (LPS core synthesis), no gene assigned.